Oxidative Phosphorylation in an organism or community that the file does not name
Subsystem of bin_45 (msysbio/microbetag), a genome-scale metabolic model of an organism or community that the file does not name. It holds 10 reactions and 11 genes.
The model file names no subsystems; reactions are grouped by the subsystem or pathway that their identifiers have in BiGG, VMH, KEGG or MetaCyc, so a group may be only a fragment of its pathway.

1. ATP synthase (four protons for one ATP) (periplasm) (ATPS4rpp), EC 3.6.3.14
   ADP [cytosol] + 4 H+ [periplasm] + Phosphate [cytosol] ⇌ ATP [cytosol] + H2O [cytosol] + 3 H+ [cytosol]
   Genes: (SCN18_26_2_15_R3_B_scaffold_6_436929_438473__ and SCN18_26_2_15_R3_B_scaffold_6_543279_544703__) or (SCN18_26_2_15_R3_B_scaffold_6_543279_544703__ and SCN18_26_2_15_R3_B_scaffold_6_545046_545921__ and SCN18_26_2_15_R3_B_scaffold_6_545928_547454__)

2. Calcium transport via ABC system (CA2abc), EC 3.6.3.8
   ATP [cytosol] + Calcium [extracellular space] + H2O [cytosol] → ADP [cytosol] + Calcium [cytosol] + H+ [cytosol] + Phosphate [cytosol]
   Genes: SCN18_26_2_15_R3_B_scaffold_6_485670_488207__

3. Cytochrome oxidase bd (ubiquinol-8: 2 protons) (CYTBD)
   2 H+ [cytosol] + 0.5 O2 [cytosol] + Ubiquinol-8 [cytosol] → H2O [cytosol] + 2 H+ [extracellular space] + Ubiquinone-8 [cytosol]
   Genes: SCN18_26_2_15_R3_B_scaffold_6_496686_497552__ and SCN18_26_2_15_R3_B_scaffold_6_498525_500507__

4. Cytochrome oxidase bo3 (ubiquinol-8: 4 protons) (periplasm) (CYTBO3_4pp)
   4 H+ [cytosol] + 0.5 O2 [cytosol] + Ubiquinol-8 [cytosol] → H2O [cytosol] + 4 H+ [periplasm] + Ubiquinone-8 [cytosol]
   Genes: SCN18_26_2_15_R3_B_scaffold_6_497917_498528__ and SCN18_26_2_15_R3_B_scaffold_6_498525_500507__ and SCN18_26_2_15_R3_B_scaffold_6_500507_501466__

5. Glycerol-3-phosphate dehydrogenase (ubiquinone-8) (G3PD5)
   Glycerol 3-phosphate + Ubiquinone-8 → Dihydroxyacetone phosphate + Ubiquinol-8  (cytosol)

6. NADH dehydrogenase (ubiquinone-8 ) (NADH5)
   H+ + NADH + Ubiquinone-8 → NAD+ + Ubiquinol-8  (cytosol)
   Genes: SCN18_26_2_15_R3_B_scaffold_6_495138_496409__

7. Succinate dehydrogenase (irreversible) (SUCDi)
   Ubiquinone-8 + Succinate → Fumarate + Ubiquinol-8  (cytosol)

8. Thioredoxin reductase (NADPH) (TRDR), EC 1.6.4.5, 1.8.1.9
   H+ + NADPH + Oxidized thioredoxin → NADP+ + Reduced thioredoxin  (cytosol)
   Genes: SCN18_26_2_15_R3_B_scaffold_6_272986_273927__

9. Glycerol-3-phosphate dehydrogenase (menaquinone-8) (G3PD6)
   Glycerol 3-phosphate + Menaquinone 8 → Dihydroxyacetone phosphate + Menaquinol 8  (cytosol)

10. Quinol monooxygenase (menaquinol 8) (QMO3)
   Menaquinol 8 + 2 O2 → 2 H+ + Menaquinone 8 + 2 Superoxide anion  (cytosol)